ecModel_batch (SysBioChalmers/EnzymeConstrained_humanModels): Cysteine and methionine metabolism
Organism: Homo sapiens
73 reactions and 27 genes.

reaction | equation | compartment | EC | gene rule | PMID
(arm) | H2O + SAH => pmet_HMR_3877 | cytosol | - | AHCY or AHCYL2 or AHCYL1 | -
(No1) | pmet_HMR_3877 [cytosol] + 4.1671e-08 prot_P23526 [extracellular] => adenosine [cytosol] + homocysteine [cytosol] | several | - | AHCY | -
(No1) | homocysteine [cytosol] + serine [cytosol] + 8.1699e-06 prot_P35520 [extracellular] => H2O [cytosol] + L-cystathionine [cytosol] | several | - | CBS | -
(No1) | H2O [cytosol] + L-cystathionine [cytosol] + 3.7037e-05 prot_P32929 [extracellular] => 2-oxobutyrate [cytosol] + cysteine [cytosol] + H+ [cytosol] + NH3 [cytosol] | several | - | CTH | -
(arm) | AKG + cysteine => pmet_HMR_3912 | cytosol | - | GOT1 or GOT2 | -
(No1) | 8.6266e-07 prot_P17174 [extracellular] + pmet_HMR_3912 [cytosol] => glutamate [cytosol] + mercaptopyruvate [cytosol] | several | - | GOT1 | -
(arm) | 3-sulfopyruvate + glutamate => pmet_HMR_8066 | cytosol | - | GOT1 or GOT2 | -
(No1) | 8.6266e-07 prot_P17174 [extracellular] + pmet_HMR_8066 [cytosol] => AKG [cytosol] + L-cysteate [cytosol] | several | - | GOT1 | -
(reversible) (arm) | AKG + L-cysteate => pmet_HMR_8066_REV | cytosol | - | GOT1 or GOT2 | -
(reversible) (No1) | 8.6266e-07 prot_P17174 [extracellular] + pmet_HMR_8066_REV [cytosol] => 3-sulfopyruvate [cytosol] + glutamate [cytosol] | several | - | GOT1 | -
(reversible) (No1) | 3-sulfopyruvate [cytosol] + H+ [cytosol] + NADH [cytosol] + 3.5251e-08 prot_P40925 [extracellular] => (S)-3-sulfolactate [cytosol] + NAD+ [cytosol] | several | - | MDH1 | -
(No1) | (S)-3-sulfolactate [cytosol] + NAD+ [cytosol] + 1.8519e-06 prot_P40925 [extracellular] => 3-sulfopyruvate [cytosol] + H+ [cytosol] + NADH [cytosol] | several | - | MDH1 | -
(reversible) (arm) | glutamate + mercaptopyruvate => pmet_HMR_3912_REV | cytosol | - | GOT1 or GOT2 | -
(reversible) (No1) | 8.6266e-07 prot_P17174 [extracellular] + pmet_HMR_3912_REV [cytosol] => AKG [cytosol] + cysteine [cytosol] | several | - | GOT1 | -
(No1) | cysteine [cytosol] + H2O [cytosol] + 3.7037e-05 prot_P32929 [extracellular] => 2 H+ [cytosol] + H2S [cytosol] + NH3 [cytosol] + pyruvate [cytosol] | several | - | CTH | -
L-Cysteine L-Homocysteine-Lyase (Deaminating) (reversible) (No1) | H+ [cytosol] + H2S [cytosol] + NH4+ [cytosol] + pyruvate [cytosol] + 3.7037e-05 prot_P32929 [extracellular] => cysteine [cytosol] + H2O [cytosol] | several | - | CTH | -
L-Cysteine L-Homocysteine-Lyase (Deaminating) (No1) | cysteine [cytosol] + H2O [cytosol] + 3.7037e-05 prot_P32929 [extracellular] => H+ [cytosol] + H2S [cytosol] + NH4+ [cytosol] + pyruvate [cytosol] | several | - | CTH | -
(reversible) (arm) | 2 cysteine + NADP+ => pmet_HMR_3995_REV | cytosol | - | TXNRD2 or TXNRD1 | -
(reversible) (No1) | 5.9647e-06 prot_Q9NNW7 [extracellular] + pmet_HMR_3995_REV [cytosol] => cystine [cytosol] + H+ [cytosol] + NADPH [cytosol] | several | - | TXNRD2 | -
(arm) | cystine + H+ + NADPH => pmet_HMR_3995 | cytosol | - | TXNRD2 or TXNRD1 | -
(No1) | 8.3417e-06 prot_Q9NNW7 [extracellular] + pmet_HMR_3995 [cytosol] => 2 cysteine [cytosol] + NADP+ [cytosol] | several | - | TXNRD2 | -
(No2) | 8.3417e-06 prot_Q16881 [extracellular] + pmet_HMR_3995 [cytosol] => 2 cysteine [cytosol] + NADP+ [cytosol] | several | - | TXNRD1 | -
(reversible) (No2) | 5.9647e-06 prot_Q16881 [extracellular] + pmet_HMR_3995_REV [cytosol] => cystine [cytosol] + H+ [cytosol] + NADPH [cytosol] | several | - | TXNRD1 | -
(reversible) (No2) | 1.1871e-06 prot_P00505 [extracellular] + pmet_HMR_3912_REV [cytosol] => AKG [cytosol] + cysteine [cytosol] | several | - | GOT2 | -
(reversible) (No2) | 6.3131e-07 prot_P00505 [extracellular] + pmet_HMR_8066_REV [cytosol] => 3-sulfopyruvate [cytosol] + glutamate [cytosol] | several | - | GOT2 | -
(No2) | 6.3131e-07 prot_P00505 [extracellular] + pmet_HMR_8066 [cytosol] => AKG [cytosol] + L-cysteate [cytosol] | several | - | GOT2 | -
(arm) | H+ + mercaptopyruvate + sulfite => pmet_HMR_3928 | cytosol | - | MPST or TST | -
(No1) | pmet_HMR_3928 [cytosol] + 1.213e-06 prot_P25325 [extracellular] => H2S2O3 [cytosol] + pyruvate [cytosol] | several | - | MPST | -
(No2) | pmet_HMR_3928 [cytosol] + 5.171e-05 prot_Q16762 [extracellular] => H2S2O3 [cytosol] + pyruvate [cytosol] | several | - | TST | -
(arm) | mercaptopyruvate + sulfite => pmet_HMR_6515 | cytosol | - | MPST or TST | -
(No1) | 1.213e-06 prot_P25325 [extracellular] + pmet_HMR_6515 [cytosol] => pyruvate [cytosol] + thiosulfate [cytosol] | several | - | MPST | -
(No2) | 5.171e-05 prot_Q16762 [extracellular] + pmet_HMR_6515 [cytosol] => pyruvate [cytosol] + thiosulfate [cytosol] | several | - | TST | -
(arm) | hydrogen-cyanide + mercaptopyruvate => pmet_HMR_6518 | cytosol | - | MPST or TST | -
(No1) | 1.213e-06 prot_P25325 [extracellular] + pmet_HMR_6518 [cytosol] => H+ [cytosol] + pyruvate [cytosol] + thiocyanate [cytosol] | several | - | MPST | -
(No2) | 5.171e-05 prot_Q16762 [extracellular] + pmet_HMR_6518 [cytosol] => H+ [cytosol] + pyruvate [cytosol] + thiocyanate [cytosol] | several | - | TST | -
(reversible) (arm) | H+ + mercaptopyruvate + NADH => pmet_HMR_6519_REV | cytosol | - | LDHB or UEVLD | -
(reversible) (No1) | 1.0415e-06 prot_P07195 [extracellular] + pmet_HMR_6519_REV [cytosol] => 3-mercaptolactate [cytosol] + NAD+ [cytosol] | several | - | LDHB | -
(arm) | 3-mercaptolactate + NAD+ => pmet_HMR_6519 | cytosol | - | LDHB or UEVLD | -
(No1) | 4.6296e-06 prot_P07195 [extracellular] + pmet_HMR_6519 [cytosol] => H+ [cytosol] + mercaptopyruvate [cytosol] + NADH [cytosol] | several | - | LDHB | -
(No2) | 4.6296e-06 prot_Q8IX04 [extracellular] + pmet_HMR_6519 [cytosol] => H+ [cytosol] + mercaptopyruvate [cytosol] + NADH [cytosol] | several | - | UEVLD | -
(reversible) (No2) | 1.0415e-06 prot_Q8IX04 [extracellular] + pmet_HMR_6519_REV [cytosol] => 3-mercaptolactate [cytosol] + NAD+ [cytosol] | several | - | UEVLD | -
(No2) | 6.3131e-07 prot_P00505 [extracellular] + pmet_HMR_3912 [cytosol] => glutamate [cytosol] + mercaptopyruvate [cytosol] | several | - | GOT2 | -
(No1) | 5-methyl-THF [cytosol] + homocysteine [cytosol] + 4.1173e-05 prot_Q99707 [extracellular] => H+ [cytosol] + methionine [cytosol] + THF [cytosol] | several | - | MTR | -
(arm) | ATP + H2O + methionine => pmet_HMR_3875 | cytosol | - | MAT2B or MAT2A | -
(No1) | pmet_HMR_3875 [cytosol] + 3.1458 prot_Q9NZL9 [extracellular] => Pi [cytosol] + PPi [cytosol] + SAM [cytosol] | several | - | MAT2B | -
(No2) | pmet_HMR_3875 [cytosol] + 3.1458 prot_P31153 [extracellular] => Pi [cytosol] + PPi [cytosol] + SAM [cytosol] | several | - | MAT2A | -
(reversible) (No1) | acetate [cytosol] + methionine [cytosol] + 1.5694e-06 prot_Q03154 [extracellular] => H2O [cytosol] + N-acetylmethionine [cytosol] | several | - | ACY1 | -
(No1) | H2O [cytosol] + N-acetylmethionine [cytosol] + 0.00012077 prot_Q03154 [extracellular] => acetate [cytosol] + methionine [cytosol] | several | - | ACY1 | -
(reversible) (No1) | H+ [cytosol] + homocysteine [cytosol] + 5.8137e-08 prot_Q15165 [extracellular] => H2O [cytosol] + homocysteine-thiolactone [cytosol] | several | - | PON2 | -
(No1) | H2O [cytosol] + homocysteine-thiolactone [cytosol] + 5.8137e-08 prot_Q15165 [extracellular] => H+ [cytosol] + homocysteine [cytosol] | several | - | PON2 | -
(No2) | pmet_HMR_3877 [cytosol] + 4.1671e-08 prot_Q96HN2 [extracellular] => adenosine [cytosol] + homocysteine [cytosol] | several | - | AHCYL2 | -
(No3) | pmet_HMR_3877 [cytosol] + 4.1671e-08 prot_O43865 [extracellular] => adenosine [cytosol] + homocysteine [cytosol] | several | - | AHCYL1 | -
(No1) | PAPS [cytosol] + thioredoxin [cytosol] + 0.0022401 prot_P0DMM9 [extracellular] => 2 H+ [cytosol] + oxidized thioredoxin [cytosol] + PAP [cytosol] + sulfite [cytosol] | several | - | SULT1A3 | -
(No1) | methylthioribose-1p [cytosol] + 8.3417e-08 prot_Q9BV20 [extracellular] => S-methyl-5-thio-D-ribulose-1-phosphate [cytosol] | several | - | MRI1 | -
(No1) | S-methyl-5-thio-D-ribulose-1-phosphate [cytosol] + 1.6835e-05 prot_Q96GX9 [extracellular] => 2,3-diketo-5-methylthiopentyl-1-phosphate [cytosol] + H2O [cytosol] | several | - | APIP | -
(No1) | 2,3-diketo-5-methylthiopentyl-1-phosphate [cytosol] + H2O [cytosol] + 2.8044e-05 prot_Q9UHY7 [extracellular] => 1,2-dihydroxy-5-(methylthio)pent-1-en-3-one [cytosol] + Pi [cytosol] | several | - | ENOPH1 | -
(No1) | 1,2-dihydroxy-5-(methylthio)pent-1-en-3-one [cytosol] + O2 [cytosol] + 2.354e-05 prot_Q9BV57 [extracellular] => 4-methylthio-2-oxobutanoic acid [cytosol] + formate [cytosol] + 2 H+ [cytosol] | several | - | ADI1 | -
(No1) | dehydroalanine [cytosol] + NADPH [cytosol] + PAPS [cytosol] + 0.0022401 prot_P0DMM9 [extracellular] => L-cysteate [cytosol] + NADP+ [cytosol] + PAP [cytosol] | several | - | SULT1A3 | -
(No1) | H2O [mitochondria] + O2 [mitochondria] + sulfite [mitochondria] + 9.8853e-06 prot_P51687 [extracellular] => H2O2 [mitochondria] + sulfate [mitochondria] | several | - | SUOX | -
(No1) | CoA [mitochondria] + H+ [mitochondria] + N-acetylmethionine [mitochondria] + 7.2117e-05 prot_Q8N159 [extracellular] => acetyl-CoA [mitochondria] + methionine [mitochondria] | several | - | NAGS | -
(reversible) (No1) | acetyl-CoA [mitochondria] + methionine [mitochondria] + 7.2117e-05 prot_Q8N159 [extracellular] => CoA [mitochondria] + H+ [mitochondria] + N-acetylmethionine [mitochondria] | several | - | NAGS | -
(reversible) (No1) | acetyl-CoA [mitochondria] + cysteine [mitochondria] + 7.2117e-05 prot_Q8N159 [extracellular] => CoA [mitochondria] + H+ [mitochondria] + N-acetyl-L-cysteine [mitochondria] | several | - | NAGS | -
(No1) | CoA [mitochondria] + H+ [mitochondria] + N-acetyl-L-cysteine [mitochondria] + 7.2117e-05 prot_Q8N159 [extracellular] => acetyl-CoA [mitochondria] + cysteine [mitochondria] | several | - | NAGS | -
(arm) | hydrogen-cyanide + thiosulfate => pmet_HMR_6520 | mitochondria | - | MPST or TST | -
(No1) | 2.4582e-05 prot_P25325 [extracellular] + pmet_HMR_6520 [mitochondria] => H+ [mitochondria] + sulfite [mitochondria] + thiocyanate [mitochondria] | several | - | MPST | -
(reversible) (arm) | H+ + sulfite + thiocyanate => pmet_HMR_6520_REV | mitochondria | - | MPST or TST | -
(reversible) (No1) | 1.213e-06 prot_P25325 [extracellular] + pmet_HMR_6520_REV [mitochondria] => hydrogen-cyanide [mitochondria] + thiosulfate [mitochondria] | several | - | MPST | -
(reversible) (No2) | 5.171e-05 prot_Q16762 [extracellular] + pmet_HMR_6520_REV [mitochondria] => hydrogen-cyanide [mitochondria] + thiosulfate [mitochondria] | several | - | TST | -
(No2) | 2.5961e-05 prot_Q16762 [extracellular] + pmet_HMR_6520 [mitochondria] => H+ [mitochondria] + sulfite [mitochondria] + thiocyanate [mitochondria] | several | - | TST | -
(No1) | 3-sulfopyruvate [mitochondria] + glutamate [mitochondria] + 6.3131e-07 prot_P00505 [extracellular] => AKG [mitochondria] + L-cysteate [mitochondria] | several | - | GOT2 | -
(reversible) (No1) | AKG [mitochondria] + L-cysteate [mitochondria] + 6.3131e-07 prot_P00505 [extracellular] => 3-sulfopyruvate [mitochondria] + glutamate [mitochondria] | several | - | GOT2 | -
(reversible) (No1) | 3-sulfopyruvate [mitochondria] + H+ [mitochondria] + NADH [mitochondria] + 3.5251e-08 prot_P40926 [extracellular] => (S)-3-sulfolactate [mitochondria] + NAD+ [mitochondria] | several | - | MDH2 | -
(No1) | (S)-3-sulfolactate [mitochondria] + NAD+ [mitochondria] + 1.8519e-06 prot_P40926 [extracellular] => 3-sulfopyruvate [mitochondria] + H+ [mitochondria] + NADH [mitochondria] | several | - | MDH2 | -